One subsystem of Gut microbiome atlas model msp_0838, a genome-scale metabolic model of Candidatus Gastranaerophilales sp2 (metagenomic species pangenome msp_0838): 3 reactions.
The model file names no subsystems; reactions are grouped by the subsystem or pathway that their identifiers have in BiGG, VMH, KEGG or MetaCyc, so a group may be only a fragment of its pathway.

reaction | equation | compartment | EC | gene rule | PMID
gamma-Amino-gamma-cyanobutanoate aminohydrolase | NH3 + L-Glutamate → 2 H2O + H+ + 4-Amino-4-cyanobutanoic acid | cytosol | 3.5.5.1 | - | -
alpha-Aminopropiononitrile aminohydrolase | NH3 + Alanine → 2 H2O + H+ + alpha-Aminopropiononitrile | cytosol | 3.5.5.1 | - | -
nitrilase | NH3 + L-Alanine → 2 H2O + H+ + alpha-Aminopropiononitrile | cytosol | 3.5.5.1 | - | -

Subsystem: Cyanoamino acid metabolism